Carbohydrate Metabolism in an organism or community that the file does not name
Subsystem of GCF_001421785 (apachecolab/GEM-Generation-Pipeline), a genome-scale metabolic model of an organism or community that the file does not name. It holds 3 reactions and 2 genes.
The model file names no subsystems; reactions are grouped by the subsystem or pathway that their identifiers have in BiGG, VMH, KEGG or MetaCyc, so a group may be only a fragment of its pathway.

reaction | equation | compartment | EC | gene rule | PMID
N-acetyl-D-mannosamine kinase | N-Acetyl-D-mannosamine + ATP => N-Acetyl-D-mannosamine 6-phosphate + ADP + H+ | cytosol | - | WP_056424874.1 | -
Gluconokinase | ATP + D-Gluconate => 6-Phospho-D-gluconate + ADP + H+ | cytosol | - | - | -
Aldose 1-epimerase | Alpha D-glucose <=> D-Glucose | cytosol | 5.1.3.3 | WP_056423387.1 | -